Cardiolipin Biosynthesis CL(14:0/i-15:0/a-21:0/25:0) (SMP0277833)

Organism: Mus musculus
Category: Metabolite Pathway / Metabolic

Description
Cardiolipin (CL) is an important component of the inner mitochondrial membrane where it constitutes about 20% of the total lipid composition. It is essential for the optimal function of numerous enzymes that are involved in mitochondrial energy metabolism (Wikipedia). Cardiolipin biosynthesis occurs mainly in the mitochondria, but there also exists an alternative synthesis route for CDP-diacylglycerol that takes place in the endoplasmic reticulum. This second route may supplement this pathway. All membrane-localized enzymes are coloured dark green in the image. First, dihydroxyacetone phosphate (or glycerone phosphate) from glycolysis is used by the cytosolic enzyme glycerol-3-phosphate dehydrogenase [NAD(+)] to synthesize sn-glycerol 3-phosphate. Second, the mitochondrial outer membrane enzyme glycerol-3-phosphate acyltransferase esterifies an acyl-group to the sn-1 position of sn-glycerol 3-phosphate to form 1-acyl-sn-glycerol 3-phosphate (lysophosphatidic acid or LPA). Third, the enzyme 1-acyl-sn-glycerol-3-phosphate acyltransferase converts LPA into phosphatidic acid (PA or 1,2-diacyl-sn-glycerol 3-phosphate) by esterifying an acyl-group to the sn-2 position of the glycerol backbone. PA is then transferred to the inner mitochondrial membrane to continue cardiolipin synthesis. Fourth, magnesium-dependent phosphatidate cytidylyltransferase catalyzes the conversion of PA into CDP-diacylglycerol. Fifth, CDP-diacylglycerol--glycerol-3-phosphate 3-phosphatidyltransferase synthesizes phosphatidylglycerophosphate (PGP). Sixth, phosphatidylglycerophosphatase and protein-tyrosine phosphatase dephosphorylates PGP to form phosphatidylglycerol (PG). Last, cardiolipin synthase catalyzes the synthesis of cardiolipin by transferring a phosphatidyl group from a second CDP-diacylglycerol to PG. It requires a divalent metal cation cofactor.

References
PMID 3027100, PMID 3755721, PMID 3015943, PMID 1721057, PMID 16682971, PMID 16141072